uridine-5'-phosphate biosynthesis in an organism or community that the file does not name
Subsystem of Oxford Tomato Core Model (taritkonuntakiet/dphil-fba-models), a genome-scale metabolic model of an organism or community that the file does not name. It holds 4 reactions.

1. OROPRIBTRANS-RXN:Orotate phosphoribosyltransferase (OROPRIBTRANS_RXN_p), EC 2.4.2.10
   Orotate + 0.35 H+ + 0.2 aPRPP + 0.8 PRPP → 0.55 PPi + OROTIDINE-5-PHOSPHATE + 0.45 bPPI  (plastid)

2. OROTPDECARB-RXN:Orotidine-5'-phosphate decarboxylase (OROTPDECARB_RXN_p), EC 4.1.1.23
   H+ + OROTIDINE-5-PHOSPHATE → UMP + CARBON-DIOXIDE  (plastid)

3. ASPCARBTRANS-RXN:Aspartate carbamoyltransferase (ASPCARBTRANS_RXN_p), EC 2.1.3.2
   L-ASPARTATE + CARBAMOYL-P → Pi + H+ + CARBAMYUL-L-ASPARTATE  (plastid)

4. DIHYDROOROT-RXN:Dihydroorotase (DIHYDROOROT_RXN_p), EC 3.5.2.3
   H+ + CARBAMYUL-L-ASPARTATE → DI-H-OROTATE + H2O  (plastid)